4-aminobutyrate degradation I in an organism or community that the file does not name
Subsystem of Oxford Tomato Core Model (corihart/Thesis_code), a genome-scale metabolic model of an organism or community that the file does not name. It holds 4 reactions.

- 2-KETOGLUTARATE + 4-AMINO-BUTYRATE -> GLT + SUCC-S-ALD in the m_00. GABATRANSAM-RXN:4-aminobutyrate aminotransferase (EC 2.6.1.19), no gene assigned.
- H2O + SUCC-S-ALD + NAD -> 2 H+ + SUC + NADH in the m_00. SUCCINATE-SEMIALDEHYDE-DEHYDROGENASE-RXN:Succinate-semialdehyde dehydrogenase (EC 1.2.1.24), no gene assigned.
- 4-AMINO-BUTYRATE + 2-KETOGLUTARATE -> SUCC-S-ALD + GLT in the m_12. GABATRANSAM-RXN:4-aminobutyrate aminotransferase (EC 2.6.1.19), no gene assigned.
- H2O + SUCC-S-ALD + NAD -> 2 H+ + SUC + NADH in the m_12. SUCCINATE-SEMIALDEHYDE-DEHYDROGENASE-RXN:Succinate-semialdehyde dehydrogenase (EC 1.2.1.24), no gene assigned.